AGORA2 Staphylococcus aureus subsp aureus IS 111: Tryptophan metabolism
Organism: Staphylococcus aureus subsp aureus IS 111
9 reactions and 14 genes.

1. Acetyl Coenzyme A C-Acetyltransferase, EC 2.3.1.9
   2 Acetyl-CoA <=> Acetoacetyl-CoA + Coenzyme A  (cytosol)
   Genes: (IS111_RS16710 or IS111_RS17750 or IS111_RS08020) or (IS111_RS08020 or IS111_RS16710)

2. anthranilate synthase, EC 4.1.3.27
   chorismate + L-glutamine => anthranilate + L-glutamate + proton + Pyruvate  (cytosol)
   Genes: 904782.3.807_1.peg or 904782.3.808_2.peg

3. anthranilate phosphoribosyltransferase, EC 2.4.2.18
   anthranilate + 5-Phospho-alpha-D-ribose 1-diphosphate => Diphosphate + N-(5-Phospho-D-ribosyl)anthranilate  (cytosol)
   Genes: 904782.3.809_5.peg

4. phosphoribosylanthranilate isomerase, EC 5.3.1.24
   N-(5-Phospho-D-ribosyl)anthranilate <=> 1-(2-Carboxyphenylamino)-1-deoxy-D-ribulose 5-phosphate  (cytosol)
   Genes: 904782.3.811_6.peg

5. indole-3-glycerol-phosphate synthase, EC 4.1.1.48
   1-(2-Carboxyphenylamino)-1-deoxy-D-ribulose 5-phosphate + proton => C-(3-Indolyl)-glycerol 3-phosphate + Carbon dioxide + Water  (cytosol)
   Genes: 904782.3.810_9.peg

6. tryptophan synthase (indoleglycerol phosphate), EC 4.2.1.20
   C-(3-Indolyl)-glycerol 3-phosphate + L-serine => Glyceraldehyde 3-phosphate + Water + L-tryptophan  (cytosol)
   Genes: 904782.3.812_11.peg or 904782.3.813_10.peg

7. (1S,2R)-1-C-(indol-3-yl)glycerol 3-phosphate, EC 4.2.1.20
   C-(3-Indolyl)-glycerol 3-phosphate <=> Glyceraldehyde 3-phosphate + Indole  (cytosol)
   Genes: IS111_RS08270 and IS111_RS08265

8. tryptophan synthase (indole), EC 4.2.1.122, 4.2.1.20
   Indole + L-serine => Water + L-tryptophan  (cytosol)
   Genes: IS111_RS08265 and IS111_RS08270

9. anthranilate synthase 2, EC 4.1.3.27
   chorismate + Ammonium => anthranilate + Water + proton + Pyruvate  (cytosol)
   Genes: IS111_RS08240 and IS111_RS08245

Genes: IS111_RS16710, IS111_RS17750, IS111_RS08020, 904782.3.809_5.peg, 904782.3.807_1.peg, 904782.3.808_2.peg, IS111_RS08240, IS111_RS08245, 904782.3.810_9.peg, 904782.3.811_6.peg, 904782.3.812_11.peg, 904782.3.813_10.peg, IS111_RS08265, IS111_RS08270